One subsystem of EMBL GEMs Lactobacillus intestinalis DSM 6629, a genome-scale metabolic model of Lactobacillus intestinalis DSM 6629: 7 reactions and 5 genes.
The model file names no subsystems; reactions are grouped by the subsystem or pathway that their identifiers have in BiGG, VMH, KEGG or MetaCyc, so a group may be only a fragment of its pathway.

1. Tetrahydrodipicolinate acetyltransferase, EC 2.3.1.-, 2.3.1.89
   Acetyl-CoA + H2O + 2,3,4,5-Tetrahydrodipicolinate => CoA + N Acetyl L 2 amino 6 oxopimelate  (cytosol)
   Genes: dapD

2. Acetyl L L diaminopimelate aminotransferase
   L-Glutamate + N Acetyl L 2 amino 6 oxopimelate => 2-Oxoglutarate + N6 Acetyl LL 2 6 diaminopimelate  (cytosol)
   Genes: KBW87_RS04580

3. N6 acetyl LL 2 6 diaminoheptanedioate amidohydrolase
   H2O + N6 Acetyl LL 2 6 diaminopimelate <=> LL-2,6-Diaminoheptanedioate + Acetate  (cytosol)
   Genes: KBW87_RS04595

4. L methionine R oxide reductase  trdrd
   Reduced thioredoxin + L methionine R oxide => H2O + L-Methionine + Oxidized thioredoxin  (cytosol)
   Genes: msrB

5. L methionine R oxide  H2O2
   Hydrogen peroxide + L-Methionine => H2O + L methionine R oxide  (cytosol)
   Genes: msrB

6. L methionine S oxide reductase  H2O2
   Hydrogen peroxide + L-Methionine => H2O + L Methionine S oxide  (cytosol)
   Genes: msrA

7. L methionine S oxide reductase  trdrd, EC 1.8.4.13, 1.8.4.14
   Reduced thioredoxin + L Methionine S oxide => H2O + L-Methionine + Oxidized thioredoxin  (cytosol)
   Genes: msrA

Subsystem: Amino acids and related molecules